esiliculosus (AuReMe/aureme_docker): cholesterol biosynthesis I
Organism: an organism or community that the file does not name
3 reactions and 1 gene.
The model file names no subsystems; reactions are grouped by the subsystem or pathway that their identifiers have in BiGG, VMH, KEGG or MetaCyc, so a group may be only a fragment of its pathway.

1. lanosterol 14-hydroxylase (RXN66-303)
   lanosterol + NADPH + H+ + oxygen => NADP+ + 14-hydroxylanosterol + H2O  (cytosol)
   Genes: Ec-10_006240

2. 14-hydroxylanosterol 14-dehydrogenase (RXN66-304)
   H+ + NADPH + oxygen + 14-hydroxylanosterol => 14-oxolanosterol + 2 H2O + NADP+  (cytosol)
   Genes: Ec-10_006240

3. 14-oxolanosterol deformylase (RXN66-305)
   oxygen + NADPH + 14-oxolanosterol => H2O + NADP+ + 14-demethyllanosterol + formate  (cytosol)
   Genes: Ec-10_006240